One subsystem of Pichia pastoris GEM model (genmnz/ashry), a genome-scale metabolic model of Komagataella pastoris: 6 reactions.

reaction | equation | compartment | EC | gene rule | PMID
acetylornithine deacetylase | H2O + N-Acetylornithine -> Acetate + Ornithine | cytosol | 3.5.1.14 | - | -
2-dehydro-3-deoxy-phosphogluconate aldolase | 4-Hydroxy-2-oxoglutarate -> Pyruvate + Glyoxylate | cytosol | 4.1.3.16 | - | -
pyrroline-5-carboxylate reductase (m) | 2 H+ + NADH + 1-Pyrroline-5-carboxylate -> NAD+ + L-Proline | cytosol | 1.5.1.2 | - | -
L-Proline,2-oxoglutarate:oxygen oxidoreductase (4-hydroxylating) (ER) | 2-Oxoglutarate + Oxygen + L-Proline <-> CO2 + Succinate + trans-4-Hydroxy-L-proline | cytosol | 1.14.11.2 | - | -
puta3 | H2O + NAD+ + L-Glutamate 5-semialdehyde <-> 2 H+ + NADH + L-Glutamate | mitochondria | 1.5.1.12 | - | -
L-glutamate 5-semialdehyde dehydratase (spontaneous) | L-Glutamate 5-semialdehyde <-> H2O + H+ + 1-Pyrroline-5-carboxylate | mitochondria | - | - | -

Subsystem: Arginine and proline Metabolism